Cardiolipin Biosynthesis CL(10:0/13:0/19:0/i-20:0) (SMP0598964)

Organism: Rattus norvegicus
Category: Metabolite Pathway / Metabolic
Propagated by homology from SMP0177125

Description
Cardiolipin (CL) is an important component of the inner mitochondrial membrane where it constitutes about 20% of the total lipid composition. It is essential for the optimal function of numerous enzymes that are involved in mitochondrial energy metabolism (Wikipedia). Cardiolipin biosynthesis occurs mainly in the mitochondria, but there also exists an alternative synthesis route for CDP-diacylglycerol that takes place in the endoplasmic reticulum. This second route may supplement this pathway. All membrane-localized enzymes are coloured dark green in the image. First, dihydroxyacetone phosphate (or glycerone phosphate) from glycolysis is used by the cytosolic enzyme glycerol-3-phosphate dehydrogenase [NAD(+)] to synthesize sn-glycerol 3-phosphate. Second, the mitochondrial outer membrane enzyme glycerol-3-phosphate acyltransferase esterifies an acyl-group to the sn-1 position of sn-glycerol 3-phosphate to form 1-acyl-sn-glycerol 3-phosphate (lysophosphatidic acid or LPA). Third, the enzyme 1-acyl-sn-glycerol-3-phosphate acyltransferase converts LPA into phosphatidic acid (PA or 1,2-diacyl-sn-glycerol 3-phosphate) by esterifying an acyl-group to the sn-2 position of the glycerol backbone. PA is then transferred to the inner mitochondrial membrane to continue cardiolipin synthesis. Fourth, magnesium-dependent phosphatidate cytidylyltransferase catalyzes the conversion of PA into CDP-diacylglycerol. Fifth, CDP-diacylglycerol--glycerol-3-phosphate 3-phosphatidyltransferase synthesizes phosphatidylglycerophosphate (PGP). Sixth, phosphatidylglycerophosphatase and protein-tyrosine phosphatase dephosphorylates PGP to form phosphatidylglycerol (PG). Last, cardiolipin synthase catalyzes the synthesis of cardiolipin by transferring a phosphatidyl group from a second CDP-diacylglycerol to PG. It requires a divalent metal cation cofactor.

References
PMID 15057822, PMID 22673903, PMID 15489334, PMID 15632090